AGORA2 Escherichia coli P0302308 10: Glycine, serine, alanine, and threonine metabolism
Organism: Escherichia coli P0302308 10
22 reactions and 28 genes.

1. Aminoacetone:Oxygen Oxidoreductase (Deaminating) (Flavin-Containing), EC 1.4.3.21, 1.4.3.4, 1.4.3.6
   ammonioacetone + H2O + O2 => Hydrogen peroxide + methylglyoxal + Ammonium  (cytosol)
   Genes: ECP030230810_RS17055

2. aspartate kinase, irreversible
   L-aspartate + ATP => 4-Phospho-L-aspartate + ADP  (cytosol)
   Genes: 1116158.3.4310.peg or 1116158.3.4387.peg or 1116158.3.4862.peg

3. aspartate-semialdehyde dehydrogenase, EC 1.2.1.11
   L-Aspartate 4-semialdehyde + NADP+ + phosphate <=> 4-Phospho-L-aspartate + H+ + NADPH  (cytosol)
   Genes: 1116158.3.2487_2.peg or 1116158.3.3737_2.peg

4. choline dehydrogenase, EC 1.1.1.-, 1.1.1.1
   Choline + NAD+ => betaine aldehyde + H+ + NADH  (cytosol)
   Genes: ECP030230810_RS22475

5. betaine-aldehyde dehydrogenase, EC 1.2.1.8
   betaine aldehyde + H2O + NAD+ => glycine betaine + 2 H+ + NADH  (cytosol)
   Genes: ECP030230810_RS22470

6. betaine-aldehyde dehydrogenase, EC 1.2.1.8
   betaine aldehyde + H2O + NADP+ => glycine betaine + 2 H+ + NADPH  (cytosol)
   Genes: ECP030230810_RS22470

7. homoserine dehydrogenase (NADH), EC 1.1.1.3
   L-homoserine + NAD+ <=> L-Aspartate 4-semialdehyde + H+ + NADH  (cytosol)
   Genes: 1116158.3.4310_1.peg or 1116158.3.4862_1.peg

8. homoserine dehydrogenase (NADPH), EC 1.1.1.3
   L-homoserine + NADP+ <=> L-Aspartate 4-semialdehyde + H+ + NADPH  (cytosol)
   Genes: 1116158.3.4310.peg or 1116158.3.4862.peg

9. homoserine kinase, EC 2.7.1.39
   ATP + L-homoserine => ADP + H+ + O-phosphonato-L-homoserine(2-)  (cytosol)
   Genes: 1116158.3.4863_6.peg

10. Threonine Synthase, EC 4.2.3.1
   H2O + O-phosphonato-L-homoserine(2-) => phosphate + L-threonine  (cytosol)
   Genes: 1116158.3.4864.peg

11. Threonine aldolase
   L-threonine => Acetaldehyde + Glycine  (cytosol)
   Genes: 1116158.3.1002.peg

12. glycine-cleavage complex, EC 1.4.4.2
   Glycine + H+ + Lipoylprotein => S-Aminomethyldihydrolipoylprotein + CO2  (cytosol)
   Genes: ECP030230810_RS09580

13. glycine cleavage complex, EC 2.1.2.10
   S-Aminomethyldihydrolipoylprotein + 5,6,7,8-Tetrahydrofolate => Dihydrolipolprotein + 5,10-Methylenetetrahydrofolate + Ammonium  (cytosol)
   Genes: ECP030230810_RS09570 and ECP030230810_RS09575

14. glycine-cleavage complex, EC 1.8.1.4
   Dihydrolipolprotein + NAD+ => H+ + Lipoylprotein + NADH  (cytosol)
   Genes: ECP030230810_RS23685 or (ECP030230810_RS09575 and ECP030230810_RS09580) or (ECP030230810_RS09575 and unknown genes

15. Glycine Hydroxymethyltransferase, Reversible, EC 2.1.2.1
   L-serine + 5,6,7,8-Tetrahydrofolate <=> Glycine + H2O + 5,10-Methylenetetrahydrofolate  (cytosol)
   Genes: 1116158.3.2759.peg

16. glycine C-acetyltransferase, EC 2.3.1.29
   Acetyl-CoA + Glycine <=> L-2-amino-3-oxobutanoic acid + CoA  (cytosol)
   Genes: 1116158.3.3249_5.peg or 1116158.3.3978_4.peg

17. L-threonine dehydrogenase, EC 1.1.1.103
   NAD+ + L-threonine => L-2-amino-3-oxobutanoic acid + H+ + NADH  (cytosol)
   Genes: 1116158.3.3977.peg

18. L-Threonine Deaminase, EC 4.3.1.19
   L-threonine => 2-Oxobutanoate + Ammonium  (cytosol)
   Genes: 1116158.3.3429_2.peg or 1116158.3.4132_3.peg

19. 3-Phospho-D-glycerateNAD+ 2-oxidoreductase, EC 1.1.1.95
   3-Phospho-D-glycerate + NAD+ <=> 3-phosphonatooxypyruvate(3-) + H+ + NADH  (cytosol)
   Genes: 1116158.3.1656.peg or 1116158.3.3151.peg

20. Phosphoserine Transaminase, EC 2.6.1.52
   3-phosphonatooxypyruvate(3-) + L-glutamate => 2-Oxoglutarate + O-Phospho-L-serine  (cytosol)
   Genes: 1116158.3.1040_2.peg

21. Phosphoserine Phosphatase (L-Serine), EC 3.1.3.3
   H2O + O-Phospho-L-serine => phosphate + L-serine  (cytosol)
   Genes: 1116158.3.4844_4.peg

22. d_Serine deaminase, EC 4.3.1.18
   D-serine => Ammonium + Pyruvate  (cytosol)
   Genes: ECP030230810_RS12160

Genes: ECP030230810_RS17055, 1116158.3.2487_2.peg, 1116158.3.3737_2.peg, 1116158.3.4310.peg, 1116158.3.4387.peg, 1116158.3.4862.peg, ECP030230810_RS22470, ECP030230810_RS22475, ECP030230810_RS09580, ECP030230810_RS09570, ECP030230810_RS09575, ECP030230810_RS23685, 1116158.3.2759.peg, 1116158.3.3249_5.peg, 1116158.3.3978_4.peg, 1116158.3.4310_1.peg, 1116158.3.4862_1.peg, 1116158.3.4863_6.peg, 1116158.3.1656.peg, 1116158.3.3151.peg, 1116158.3.1040_2.peg, 1116158.3.4844_4.peg, ECP030230810_RS12160, 1116158.3.1002.peg, 1116158.3.3977.peg, 1116158.3.3429_2.peg, 1116158.3.4132_3.peg, 1116158.3.4864.peg